Glutathione metabolism in Homo sapiens
Subsystem of blankName (saracardoso/Metabolic_Models), a genome-scale metabolic model of Homo sapiens. It holds 17 reactions and 33 genes.

1. MAR03933, EC 1.1.1.284
   formylglutathione + H+ + NADH ⇌ hydroxymethylglutathione + NAD+  (cytosol)
   Genes: ADH5
   Evidence: PMID 18288723

2. MAR03937, EC 3.1.2.12
   formylglutathione + H2O → formate + GSH + H+  (cytosol)
   Genes: ESD
   Evidence: PMID 18288723

3. MAR04116, EC 1.11.1.9, 1.11.1.15
   2 GSH + H2O2 → GSSG + 2 H2O  (cytosol)
   Genes: GPX7 or PRDX1 or PRDX6 or PRDX5 or GPX8 or PRDX3 or GPX4 or PRDX2 or GPX2 or GPX6 or GPX3 or GPX5 or GPX1
   Evidence: PMID 12427732, 2229017, 25178, 28781, 4209402, 6882790, 7437054 Closed in the default model.

4. MAR03868, EC 1.8.1.7
   GSSG + H+ + NADH → 2 GSH + NAD+  (cytosol)
   Genes: GSR
   Evidence: PMID 10781871, 12821209, 237878, 31912, 4380255, 8981046, 9621574 Closed in the default model.

5. MAR04175, EC 2.3.2.2, 3.4.11.4
   GSH + H2O → cys-gly + glutamate  (cytosol)
   Genes: GGT5 or GGT1 or GGTLC2 or GGT7 or GGT2P or GGT6 or GGTLC3
   Evidence: PMID 1968061, 3511062 Closed in the default model.

6. MAR04328, EC 3.4.11.1, 3.4.11.2
   cys-gly + H2O → cysteine + glycine  (cytosol)
   Genes: LAP3 or NPEPPS or ANPEP
   Evidence: PMID 16189153, 9751082 Closed in the default model.

7. MAR04324, EC 6.3.2.2
   ATP + cysteine + glutamate → ADP + gamma-glutamyl-cysteine + H+ + Pi  (cytosol)
   Genes: GCLC and GCLM
   Evidence: PMID 10218110, 10978506

8. MAR04326, EC 6.3.2.3
   ATP + gamma-glutamyl-cysteine + glycine → ADP + GSH + H+ + Pi  (cytosol)
   Genes: GSS
   Evidence: PMID 10978506, 11080313, 2888673

9. MAR08769, EC 2.3.2.2
   alanine [cytosol] + GSH [cytosol] → (5-L-glutamyl)-L-amino acid [extracellular] + cys-gly [extracellular]
   Genes: GGT5 or GGT1 or GGTLC2 or GGT7 or GGT2P or GGTLC1 or GGT6

10. MAR08770, EC 2.3.2.4
   (5-L-glutamyl)-L-amino acid [extracellular] → 5-oxoproline [cytosol] + alanine [cytosol]
   Genes: GGCT or GGACT

11. MAR03889, EC 3.5.2.9
   5-oxoproline + ATP + 2 H2O → ADP + glutamate + H+ + Pi  (cytosol)
   Genes: OPLAH
   Evidence: PMID 10078874, 9516961 Closed in the default model.

12. MAR04329, EC 3.4.11.1, 3.4.11.2
   cys-gly + H2O → cysteine + glycine  (extracellular)
   Genes: LAP3 or NPEPPS or ANPEP
   Evidence: PMID 16189153, 9751082 Closed in the default model.

13. MAR04708, EC 2.3.2.4
   gamma-glutamyl-cysteine → 5-oxoproline + cysteine  (cytosol)
   Genes: GGCT or GGACT
   Evidence: PMID 6137189 Closed in the default model.

14. MAR04120, EC 1.11.1.9, 1.11.1.15
   2 GSH + H2O2 → GSSG + 2 H2O  (extracellular)
   Genes: GPX7 or PRDX1 or PRDX6 or PRDX5 or GPX8 or PRDX3 or GPX4 or PRDX2 or GPX2 or GPX6 or GPX3 or GPX5 or GPX1
   Evidence: PMID 12427732, 2229017, 25178, 28781, 4209402, 6882790, 7437054

15. MAR04176, EC 2.3.2.2, 3.4.11.4
   GSH + H2O → cys-gly + glutamate  (extracellular)
   Genes: GGT5 or GGT1 or GGTLC2 or GGT7 or GGT2P or GGT6 or GGTLC3
   Evidence: PMID 1968061, 3511062 Closed in the default model.

16. MAR03869, EC 1.8.1.7
   GSSG + H+ + NADH → 2 GSH + NAD+  (mitochondria)
   Genes: GSR
   Evidence: PMID 10781871, 12821209, 237878, 31912, 4380255, 8981046, 9621574

17. MAR04121, EC 1.11.1.9, 1.11.1.15
   2 GSH + H2O2 → GSSG + 2 H2O  (mitochondria)
   Genes: GPX7 or PRDX1 or PRDX6 or PRDX5 or GPX8 or PRDX3 or GPX4 or PRDX2 or GPX2 or GPX6 or GPX3 or GPX5 or GPX1
   Evidence: PMID 12427732, 2229017, 25178, 28781, 4209402, 6882790, 7437054 Closed in the default model.

Genes: GSR, OPLAH, ADH5, ESD, GPX7, PRDX1, PRDX6, PRDX5, GPX8, PRDX3, GPX4, PRDX2, GPX2, GPX6, GPX3, GPX5, GPX1, GGT5, GGT1, GGTLC2, GGT7, GGT2P, GGT6, GGTLC3, GCLC, GCLM, GSS, LAP3, NPEPPS, ANPEP, GGCT, GGACT, GGTLC1